Cysteine and methionine metabolism in Saccharomyces cerevisiae S288C
Subsystem of The Consensus Genome-Scale Metabolic Model of Yeast (hongzhonglu/digital_cell_course), a genome-scale metabolic model of Saccharomyces cerevisiae S288C. It holds 20 reactions and 20 genes.

- 5'-S-methyl-5'-thioadenosine + phosphate => adenine + S-methyl-5-thio-alpha-D-ribose 1-phosphate in the cytoplasm. 5'-methylthioadenosine phosphorylase (EC 2.4.2.28), encoded by MEU1 [YLR017W]. PMID 14506228.
- S-methyl-5-thio-alpha-D-ribose 1-phosphate <=> S-methyl-5-thio-D-ribulose 1-phosphate in the cytoplasm. 5-methylthioribose-1-phosphate isomerase, encoded by MRI1 [YPR118W]. PMID 14506228.
- S-methyl-5-thio-D-ribulose 1-phosphate => 5-(methylsulfanyl)-2,3-dioxopentyl phosphate + H2O in the cytoplasm. 5-methylthio-5-deoxy-D-ribulose 1-phosphate dehydratase, encoded by MDE1 [YJR024C]. PMID 14506228. MetaNetX ID curated (PR #220)
- 5-(methylsulfanyl)-2,3-dioxopentyl phosphate + 3 H2O => 4-methylthio-2-oxobutanoate + formate + 6 H+ + phosphate in the cytoplasm. 2,3-diketo-5-methylthio-1-phosphopentane degradation reaction (EC 1.13.11.54, 3.1.3.77), encoded by UTR4 [YEL038W] and ADI1 [YMR009W]. PMID 14506228.
- 4-methylthio-2-oxobutanoate + L-glutamate => 2-oxoglutarate + L-methionine in the cytoplasm. 2-keto-4-methylthiobutyrate transamination, encoded by BAT1 [YHR208W] or BAT2 [YJR148W] or ARO8 [YGL202W] or ARO9 [YHR137W]. PMID 14506228.
- 2-oxobutanoate + L-glutamate <=> 2-oxoglutarate + 2-aminobutanoate in the cytoplasm. 2-aminobutanoate:2-oxoglutarate aminotransferase (EC 2.6.1.42), no gene assigned. added after the Biolog update (PR #149); 2-aminobutanoate_N Source
- ATP + H2O + L-methionine => diphosphate + phosphate + S-adenosyl-L-methionine in the cytoplasm. methionine adenosyltransferase (EC 2.5.1.6), encoded by SAM2 [YDR502C] or SAM1 [YLR180W]. PMID 194884.
- H2O + N(alpha)-acetyl-L-methionine <=> acetate + L-methionine in the cytoplasm. N-Acyl-Aliphatic-L-Amino Acid Amidohydrolase (EC 3.5.1.14), no gene assigned. added after the Biolog update (PR #149); N(alpha)-acetyl-L-methionine_S Source
- H2O + S-adenosyl-L-homocysteine => adenosine + L-homocysteine in the cytoplasm. adenosylhomocysteinase (EC 3.3.1.1), encoded by SAH1 [YER043C]. PMID 15556636.
- 5-methyltetrahydrofolate + L-homocysteine => L-methionine + THF in the cytoplasm. methionine synthase (EC 2.1.1.14), encoded by MET6 [YER091C]. PMID 16083849. model.S(601,584) curated (PR #222)
- hydrogen sulfide + O-succinyl-L-homoserine <=> L-homocysteine + succinate in the cytoplasm. O4-succinyl-L-homoserine:hydrogen sulfide S-(3-amino-3-carboxypropyl)transferase; O-succinyl-L-homoserine succinate-lyase (adding hydrogen sulfide) (EC 2.5.1.-, 2.5.1.48), encoded by STR2 [YJR130C] or HSU1 [YLL058W] or YML082W. added after the Biolog update (PR #149); rhea:27826;L-methionine_N Source
- L-cysteine + O-succinyl-L-homoserine <=> H+ + L-cystathionine + succinate in the cytoplasm. O-succinylhomoserine lyase (L-cysteine) (EC 4.4.1.1), encoded by HSU1 [YLL058W] or YML082W or CYS3 [YAL012W]. PMID 8511969.
- H2O + L-cystathionine => 2-oxobutanoate + ammonium + L-cysteine in the cytoplasm. cystathionine g-lyase (EC 4.4.1.1), encoded by CYS3 [YAL012W]. PMID 1577698.
- L-cysteine + O-acetyl-L-homoserine => acetate + H+ + L-cystathionine in the cytoplasm. cystathionine gamma-synthase (EC 2.5.1.48), encoded by STR2 [YJR130C]. PMID 10821189.
- CoA + H+ + N-acetyl-L-cysteine <=> acetyl-CoA + L-cysteine in the cytoplasm. Amino-Acid N-Acetyltransferase, no gene assigned. added after the Biolog update (PR #149); bigg:RE2223M;N-acetyl-L-cysteine_S Source
- acetyl-CoA + L-homoserine => CoA + O-acetyl-L-homoserine in the cytoplasm. homoserine O-trans-acetylase (EC 2.3.1.31), encoded by MET2 [YNL277W]. PMID 16232856.
- H2O + O-succinyl-L-homoserine => 2-oxobutanoate + ammonium + H+ + succinate in the cytoplasm. O-Succinyl-L-homoserine succinate-lyase (deaminating; 2-oxobutanoate-forming) (EC 2.5.1.48), encoded by HSU1 [YLL058W] or YML082W. added after new annotation (PR #142) | rxnDirection curated (PR #227)
- S-sulfanyl-[L-cysteine desulfurase] + [disordered-form [Fe-S] cluster scaffold protein] => S-sulfanyl-[cysteine desulfurase]-[disordered-form scaffold protein] complex in the mitochondrion. Iron sulfur cluster assembly protein 2, mitochondrial (Iron sulfur cluster scaffold protein 2), encoded by ISU2 [YOR226C] or ISU1 [YPL135W]. added after new annotation (PR #142)
- H2O + 3-sulfino-L-alanine => H+ + L-alanine + sulphite in the cytoplasm. 3-Sulfino-L-alanine 4-carboxy-lyase (EC 3.13.1.-), no gene assigned. added after the Biolog update (PR #149); rhea:28278;3-sulfino-L-alanine_S Source | model.S(601,3735) curated (PR #222)
- H2O + L-cysteate => ammonium + H+ + pyruvate + sulphite in the cytoplasm. L-cysteate bisulfite-lyase (deaminating) (EC 4.4.1.25), no gene assigned. added after the Biolog update (PR #149); rhea:13441;L-cysteate_S Source | model.S(601,3772) curated (PR #222)